phosphopantothenate biosynthesis I in Turicimonas muris
Subsystem of YL45 (AGStecher/OMM12-Resource), a genome-scale metabolic model of Turicimonas muris. It holds 3 reactions and 2 genes.

- 3-Methyl-2-oxobutanoate + Formaldehyde => 2-Dehydropantoate in the cytosol. 2-dehydropantoate formaldehyde-lyase (3-methyl-2-oxobutanoate-forming) (EC 2.1.2.11), encoded by QQQ97418_1. KEGG R01216; MetaNetX MNXR94792.
- H2O + 5-10-Methylenetetrahydrofolate + 3-Methyl-2-oxobutanoate <=> Tetrahydrofolate + 2-Dehydropantoate in the cytosol. 5,10-Methylenetetrahydrofolate:3-methyl-2-oxobutanoate hydroxymethyltransferase (EC 2.1.2.11), encoded by QQQ97418_1. KEGG R01226; MetaNetX MNXR101702.
- ATP + beta-Alanine + Pantoate => PPi + 2 H+ + AMP + PAN in the cytosol. (R)-Pantoate:beta-alanine ligase (AMP-forming) (EC 6.3.2.1), encoded by QQQ97417_1. KEGG R02473; MetaNetX MNXR102345.